Amino acids and related molecules in an organism or community that the file does not name
Subsystem of SRR9220394.asm1 (Gibbons-Lab/2021_microbiome_course_data), a genome-scale metabolic model of an organism or community that the file does not name. It holds 19 reactions and 9 genes.
The model file names no subsystems; reactions are grouped by the subsystem or pathway that their identifiers have in BiGG, VMH, KEGG or MetaCyc, so a group may be only a fragment of its pathway.

reaction | equation | compartment | EC | gene rule | PMID
Tetrahydrodipicolinate acetyltransferase | Acetyl-CoA + H2O + 2,3,4,5-Tetrahydrodipicolinate <=> N Acetyl L 2 amino 6 oxopimelate + Coenzyme A | cytosol | 2.3.1.-, 2.3.1.89 | k141_1021_11 | -
Acetyl L L diaminopimelate aminotransferase | N Acetyl L 2 amino 6 oxopimelate + L-Glutamate => N6 Acetyl LL 2 6 diaminopimelate + 2-Oxoglutarate | cytosol | - | k141_1021_15 | -
N6 acetyl LL 2 6 diaminoheptanedioate amidohydrolase | N6 Acetyl LL 2 6 diaminopimelate + H2O <=> LL-2,6-Diaminoheptanedioate + Acetate | cytosol | - | k141_229_3 | -
Histidinol phosphate transaminase | L-Glutamate + 3-(Imidazol-4-yl)-2-oxopropyl phosphate <=> 2-Oxoglutarate + L-Histidinol phosphate | cytosol | 2.6.1.9 | - | -
Formimidoylglutamase | N-Formimidoyl-L-glutamate + H2O => Formamide + L-Glutamate | cytosol | 3.5.3.8 | - | -
3 hydroxyisobutyryl CoA hydrolase | H2O + S 3 Hydroxyisobutyryl CoA C25H38N7O18P3S => 3-Hydroxy-2-methylpropanoate + Coenzyme A + 2 H+ | cytosol | 3.1.2.4 | - | -
3 hydroxyisobutyrate dehydrogenase | 3-Hydroxy-2-methylpropanoate + Nicotinamide adenine dinucleotide => 2-Methyl-3-oxopropanoate + H+ + Nicotinamide adenine dinucleotide - reduced | cytosol | - | k141_522_50 | -
Ornithine carbamoyltransferase | Carbamoyl phosphate + L Ornithine <=> L-Citrulline + H+ + Phosphate | cytosol | 2.1.3.3 | k141_473_36 | -
Sulfinoalanine decarboxylase | L-Cysteate + H+ => CO2 + Taurine | cytosol | 4.1.1.15, 4.1.1.29 | - | -
O succinylhomoserine lyase  methanethiol | Methanethiol + O-Succinyl-L-homoserine => H+ + L-Methionine + Succinate | cytosol | 4.2.99.9 | k141_1021_3 | -
L methionine R oxide  H2O2 | Hydrogen peroxide + L-Methionine => H2O + L methionine R oxide | cytosol | - | k141_281_11 | -
L methionine R oxide reductase  trdrd | L methionine R oxide + Reduced thioredoxin => H2O + L-Methionine + Oxidized thioredoxin | cytosol | - | k141_281_11 | -
L methionine S oxide reductase  H2O2 | Hydrogen peroxide + L-Methionine => H2O + L Methionine S oxide | cytosol | - | k141_362_8 | -
L methionine S oxide reductase  trdrd | L Methionine S oxide + Reduced thioredoxin => H2O + L-Methionine + Oxidized thioredoxin | cytosol | 1.8.4.13, 1.8.4.14 | k141_362_8 | -
Tryptophanase  L cysteine | L-Cysteine + H2O => Hydrogen sulfide + Ammonium + Pyruvate | cytosol | 4.4.1.1, 4.4.1.28, 4.4.1.8 | k141_1021_3 | -
2 keto 4 methylthiobutyrate transamination | 2-keto-4-methylthiobutyrate + L-Aspartate => L-Methionine + Oxaloacetate | cytosol | - | k141_335_16 | -
Imidazole glycerol 3 phosphate synthase | L-Glutamine + 5-[(5-phospho-1-deoxyribulos-1-ylamino)methylideneamino]-1-(5-phosphoribosyl)imidazole-4-carboxamide => 5-Amino-1-(5-Phospho-D-ribosyl)imidazole-4-carboxamide + D-erythro-1-(Imidazol-4-yl)glycerol 3-phosphate + L-Glutamate + H+ | cytosol | 2.4.2.-, 4.1.3.- | - | -
Imidazoleglycerol phosphate dehydratase | D-erythro-1-(Imidazol-4-yl)glycerol 3-phosphate => H2O + 3-(Imidazol-4-yl)-2-oxopropyl phosphate | cytosol | 4.2.1.19 | - | -
Phosphoribosyl AMP cyclohydrolase | H2O + 1-(5-Phosphoribosyl)-AMP => 1-(5-Phosphoribosyl)-5-[(5-phosphoribosylamino)methylideneamino]imidazole-4-carboxamide | cytosol | 3.5.4.19 | - | -

Genes: k141_229_3, k141_1021_11, k141_1021_15, k141_522_50, k141_281_11, k141_362_8, k141_473_36, k141_1021_3, k141_335_16